16bestgem Phaeodactylum tricornutum: pyridine nucleotide cycling (plants)
Organism: Phaeodactylum tricornutum
5 reactions and 17 genes.

reaction | equation | compartment | EC | gene rule | PMID
NAD+ phosphohydrolase | NAD+ + H2O => AMP + β-nicotinamide D-ribonucleotide + 2 H+ | cytosol | - | PHATRDRAFT_16157 | -
5'-Nucleotidase or metallophosphoesterase | β-nicotinamide D-ribonucleotide + H2O => 1-(β-D ribofuranosyl)nicotinamide + phosphate | cytosol | - | (PHATRDRAFT_1784) or (PHATRDRAFT_1358) or (PHATRDRAFT_48446) or (PHATRDRAFT_13606) or (PHATRDRAFT_42824 and PHATRDRAFT_34724 and PHATR_33380 and PHATR_33622 and PHATR_44200 and PHATR_44029 and PHATRDRAFT_45112) or (PHATR_44174) | -
Nicotinate D-ribonucleotide:pyrophosphate phosphoribosyltransferase | nicotinate + 5-phospho-α-D-ribose 1-diphosphate + ATP + H2O => β-nicotinate D-ribonucleotide + diphosphate + ADP + phosphate | cytosol | - | PHATRDRAFT_29887 | -
ATP:nicotinamide-nucleotide adenylyltransferase | β-nicotinate D-ribonucleotide + ATP + H+ => nicotinate adenine dinucleotide + diphosphate | cytosol | - | (PHATRDRAFT_23748) or (PHATR_18585) | -
Deamido-NAD+:L-glutamine amido-ligase (AMP-forming) | ATP + nicotinate adenine dinucleotide + L-glutamine + H2O => H+ + L-glutamate + AMP + diphosphate + NAD+ | cytosol | - | PHATRDRAFT_45509 | -

Genes: PHATRDRAFT_45509, PHATRDRAFT_16157, PHATRDRAFT_23748, PHATR_18585, PHATRDRAFT_29887, PHATRDRAFT_1784, PHATRDRAFT_1358, PHATRDRAFT_48446, PHATRDRAFT_13606, PHATRDRAFT_42824, PHATRDRAFT_34724, PHATR_33380, PHATR_33622, PHATR_44200, PHATR_44029, PHATRDRAFT_45112, PHATR_44174